# Microbial metabolism in diverse environments - Acinetobacter tandoii (part 2 of 2)
KEGG pathway atn01120
Organism: Acinetobacter tandoii (Prokaryotes > Bacteria > other Gammaproteobacteria > Acinetobacter)
Genes are placed on KEGG's reference pathway by orthology. The organism may not use every step.

## Further reactions
* L-Glutamate <=> L-Glutamyl-tRNA(Glu). tRNA(Glu) + L-Glutamate + ATP <=> L-Glutamyl-tRNA(Glu) + Diphosphate + AMP (R05578, EC 6.1.1.17). Catalysed by glutamyl-tRNA synthetase: FM020_00485.
* L-Glutamyl-tRNA(Glu) <=> (S)-4-Amino-5-oxopentanoate. L-Glutamyl-tRNA(Glu) + NADPH + H+ <=> (S)-4-Amino-5-oxopentanoate + tRNA(Glu) + NADP+ (R04109, EC 1.2.1.70). Catalysed by glutamyl-tRNA reductase: FM020_11770.
* (S)-4-Amino-5-oxopentanoate <=> 5-Aminolevulinate. 5-Aminolevulinate <=> (S)-4-Amino-5-oxopentanoate (R02272, EC 5.4.3.8). Catalysed by glutamate-1-semialdehyde 2,1-aminomutase: hemL (FM020_10675).
* 5-Aminolevulinate <=> Porphobilinogen. 2 5-Aminolevulinate <=> Porphobilinogen + 2 H2O (R00036, EC 4.2.1.24). Catalysed by porphobilinogen synthase: hemB (FM020_02675).
* Porphobilinogen <=> Hydroxymethylbilane. 4 Porphobilinogen + H2O <=> Hydroxymethylbilane + 4 Ammonia (R00084, EC 2.5.1.61). Catalysed by hydroxymethylbilane synthase: hemC (FM020_14760).
* Hydroxymethylbilane <=> Uroporphyrinogen III. Hydroxymethylbilane <=> Uroporphyrinogen III + H2O (R03165, EC 4.2.1.75). Catalysed by uroporphyrinogen-III synthase: FM020_14755.
* Uroporphyrinogen III <=> Precorrin 2. 2 S-Adenosyl-L-methionine + Uroporphyrinogen III <=> 2 S-Adenosyl-L-homocysteine + Precorrin 2 (R03194, EC 2.1.1.107). Catalysed by uroporphyrin-III C-methyltransferase / precorrin-2 dehydrogenase / sirohydrochlorin ferrochelatase: cobA (FM020_11935).
* Precorrin 2 <=> Sirohydrochlorin. Precorrin 2 + NAD+ <=> Sirohydrochlorin + NADH + H+ (R03947, EC 1.3.1.76). Catalysed by uroporphyrin-III C-methyltransferase / precorrin-2 dehydrogenase / sirohydrochlorin ferrochelatase: cobA.
* Isocitrate <=> Glyoxylate. Isocitrate <=> Succinate + Glyoxylate (R00479, EC 4.1.3.1). Catalysed by isocitrate/methylisocitrate lyase: FM020_04440.
* 3-Phospho-D-glycerate <=> 3-Phosphonooxypyruvate. 3-Phospho-D-glycerate + NAD+ <=> 3-Phosphonooxypyruvate + NADH + H+ (R01513, EC 1.1.1.95). Catalysed by D-3-phosphoglycerate dehydrogenase / 2-oxoglutarate reductase: serA (FM020_00750).
* D-Ribose 5-phosphate <=> 5-Phospho-alpha-D-ribose 1-diphosphate. ATP + D-Ribose 5-phosphate <=> AMP + 5-Phospho-alpha-D-ribose 1-diphosphate (R01049, EC 2.7.6.1). Catalysed by ribose-phosphate pyrophosphokinase: FM020_11810.
* L-Serine <=> O-Acetyl-L-serine. L-Serine + Acetyl-CoA <=> O-Acetyl-L-serine + CoA (R00586, EC 2.3.1.30). Catalysed by serine O-acetyltransferase: cysE (FM020_09955).
* Hydrogen sulfide + O-Acetyl-L-serine <=> Acetate + L-Cysteine. O-Acetyl-L-serine + Hydrogen sulfide <=> L-Cysteine + Acetate (R00897, EC 2.5.1.47). Catalysed by cysteine synthase: cysK (FM020_07980).
* L-Serine <=> 5,10-Methylenetetrahydromethanopterin. L-Serine + 5,6,7,8-Tetrahydromethanopterin <=> 5,10-Methylenetetrahydromethanopterin + Glycine + H2O (R09099, EC 2.1.2.1). Catalysed by glycine hydroxymethyltransferase: FM020_10690.
* 2-Phospho-D-glycerate <=> 3-Phospho-D-glycerate (R01518, EC 5.4.2.12). Catalysed by 2,3-bisphosphoglycerate-independent phosphoglycerate mutase: FM020_14895.
* alpha-D-Glucose 6-phosphate <=> beta-D-Fructose 6-phosphate (R02740, EC 5.3.1.9). Catalysed by glucose-6-phosphate isomerase: FM020_15545.
* Toluate <=> cis-1,2-Dihydroxy-4-methylcyclohexa-3,5-diene-1-carboxylate. Toluate + Oxygen + NADPH + H+ <=> cis-1,2-Dihydroxy-4-methylcyclohexa-3,5-diene-1-carboxylate + NADP+ (R05291, EC 1.14.12.-). Catalysed by benzoate/toluate 1,2-dioxygenase subunit alpha: benA; benzoate/toluate 1,2-dioxygenase subunit beta: benB; benzoate/toluate 1,2-dioxygenase reductase component: FM020_08960.
* cis-1,2-Dihydroxy-4-methylcyclohexa-3,5-diene-1-carboxylate <=> 4-Methylcatechol. cis-1,2-Dihydroxy-4-methylcyclohexa-3,5-diene-1-carboxylate + NADP+ <=> 4-Methylcatechol + CO2 + NADPH + H+ (R05293, EC 1.3.1.67). Catalysed by dihydroxycyclohexadiene carboxylate dehydrogenase: FM020_08965.
* 4-Maleylacetoacetate <=> 4-Fumarylacetoacetate (R03181, EC 5.2.1.2). Catalysed by maleylacetoacetate isomerase: maiA (FM020_01835).
* 3,4-Dihydroxybenzoate <=> 3-Carboxy-cis,cis-muconate. 3,4-Dihydroxybenzoate + Oxygen <=> 3-Carboxy-cis,cis-muconate (R01631, EC 1.13.11.3). Catalysed by protocatechuate 3,4-dioxygenase, alpha subunit: pcaG (FM020_09735); protocatechuate 3,4-dioxygenase, beta subunit: pcaH (FM020_09740).
* 4-Hydroxybenzoate <=> 3,4-Dihydroxybenzoate. 4-Hydroxybenzoate + Oxygen + NADPH + H+ <=> 3,4-Dihydroxybenzoate + NADP+ + H2O (R01298, EC 1.14.13.2). Catalysed by p-hydroxybenzoate 3-monooxygenase: pobA (FM020_02880).
* Benzoate <=> (1R,6S)-1,6-Dihydroxycyclohexa-2,4-diene-1-carboxylate. Benzoate + NADPH + H+ + Oxygen <=> (1R,6S)-1,6-Dihydroxycyclohexa-2,4-diene-1-carboxylate + NADP+ (R05622, EC 1.14.12.10). Catalysed by benzoate/toluate 1,2-dioxygenase subunit alpha: benA; benzoate/toluate 1,2-dioxygenase subunit beta: benB; benzoate/toluate 1,2-dioxygenase reductase component: FM020_08960.
* Formaldehyde <=> S-(Hydroxymethyl)glutathione. Glutathione + Formaldehyde <=> S-(Hydroxymethyl)glutathione (R06982, EC 4.4.1.22). Catalysed by S-(hydroxymethyl)glutathione synthase: gfa (FM020_06240).
* S-(Hydroxymethyl)glutathione <=> S-Formylglutathione. S-(Hydroxymethyl)glutathione + NAD+ <=> S-Formylglutathione + NADH + H+ (R06983, EC 1.1.1.284). Catalysed by S-(hydroxymethyl)glutathione dehydrogenase / alcohol dehydrogenase: FM020_06235, FM020_06525.
* S-Formylglutathione <=> Formate. S-Formylglutathione + H2O <=> Formate + Glutathione (R00527, EC 3.1.2.12). Catalysed by S-formylglutathione hydrolase: fghA (FM020_02390), fghA (FM020_06245).
* D-Gluconic acid <=> 2-Keto-D-gluconic acid. D-Gluconic acid + NADP+ <=> 2-Keto-D-gluconic acid + NADPH + H+ (R01739, EC 1.1.1.215). Catalysed by glyoxylate/hydroxypyruvate/2-ketogluconate reductase: FM020_09585.
* L-Aspartate 4-semialdehyde <=> (2S,4S)-4-Hydroxy-2,3,4,5-tetrahydrodipicolinate. L-Aspartate 4-semialdehyde + Pyruvate <=> (2S,4S)-4-Hydroxy-2,3,4,5-tetrahydrodipicolinate + H2O (R10147, EC 4.3.3.7). Catalysed by 4-hydroxy-tetrahydrodipicolinate synthase: FM020_16300.
* L-2,4-Diaminobutanoate <=> 1,3-Diaminopropane. L-2,4-Diaminobutanoate <=> 1,3-Diaminopropane + CO2 (R07650, EC 4.1.1.86). Catalysed by L-2,4-diaminobutyrate decarboxylase: FM020_04825.
* 3-Hydroxypimeloyl-CoA <=> 3-Oxopimeloyl-CoA. 3-Hydroxypimeloyl-CoA + NAD+ <=> 3-Oxopimeloyl-CoA + NADH + H+ (R05305, EC 1.1.1.35). Catalysed by 3-hydroxyacyl-CoA dehydrogenase / enoyl-CoA hydratase / 3-hydroxybutyryl-CoA epimerase: FM020_12940; 3-hydroxyacyl-CoA dehydrogenase / enoyl-CoA hydratase / 3-hydroxybutyryl-CoA epimerase / enoyl-CoA isomerase: fadB.
* 3-Oxopimeloyl-CoA <=> Glutaryl-CoA. 3-Oxopimeloyl-CoA + CoA <=> Glutaryl-CoA + Acetyl-CoA (R05586, EC 2.3.1.16). Catalysed by acetyl-CoA acyltransferase: fadA.
* 5-Hydroxyisourate <=> 5-Hydroxy-2-oxo-4-ureido-2,5-dihydro-1H-imidazole-5-carboxylate. 5-Hydroxyisourate + H2O <=> 5-Hydroxy-2-oxo-4-ureido-2,5-dihydro-1H-imidazole-5-carboxylate (R06601, EC 3.5.2.17). Catalysed by 5-hydroxyisourate hydrolase: uraH (FM020_03465), uraH (FM020_10400).
* 5-Hydroxy-2-oxo-4-ureido-2,5-dihydro-1H-imidazole-5-carboxylate <=> (S)-Allantoin. 5-Hydroxy-2-oxo-4-ureido-2,5-dihydro-1H-imidazole-5-carboxylate <=> (S)-Allantoin + CO2 (R06604, EC 4.1.1.97). Catalysed by 2-oxo-4-hydroxy-4-carboxy-5-ureidoimidazoline decarboxylase: uraD (FM020_03460).
* (S)-Allantoin <=> Allantoate. (S)-Allantoin + H2O <=> Allantoate (R02425, EC 3.5.2.5). Catalysed by allantoinase: puuE (FM020_16480).
* Allantoate <=> (S)-Ureidoglycolate + Urea. Allantoate + H2O <=> (S)-Ureidoglycolate + Urea (R02422, EC 3.5.3.4). Catalysed by allantoicase: alc (FM020_03490).
* Urea <=> HCO3- + Ammonia. Urea + 2 H2O <=> HCO3- + 2 Ammonia (R13420, EC 3.5.1.5). Catalysed by urease subunit alpha: ureC (FM020_06520); urease subunit beta: FM020_06515; urease subunit gamma: ureA (FM020_06510).
* Ammonia <=> L-Glutamine. ATP + L-Glutamate + Ammonia <=> ADP + Orthophosphate + L-Glutamine (R00253, EC 6.3.1.2). Catalysed by glutamine synthetase: glnA (FM020_11285).
* Urate <=> 5-Hydroxyisourate. Urate + NADH + H+ + Oxygen <=> 5-Hydroxyisourate + NAD+ + H2O (R09514, EC 1.14.13.113). Catalysed by FAD-dependent urate hydroxylase: hpxO (FM020_03480).
* Acrylic acid <=> Acrylamide. Acrylic acid + Ammonia <=> Acrylamide + H2O (R05551, EC 3.5.1.4). Catalysed by amidase: FM020_06535, FM020_07710.
* 3'-Phosphoadenylyl sulfate <=> Adenylyl sulfate. 3'-Phosphoadenylyl sulfate + H2O <=> Adenylyl sulfate + Orthophosphate (R00508, EC 3.1.3.7). Catalysed by 3'(2'), 5'-bisphosphate nucleotidase: FM020_09040.
* O-Succinyl-L-homoserine + Hydrogen sulfide <=> L-Homocysteine + Succinate (R01288, EC 2.5.1.-). Catalysed by O-succinylhomoserine sulfhydrylase: FM020_07520.
* Hydrogen sulfide <=> Polysulfide. n Hydrogen sulfide + n Quinone <=> Polysulfide + n Hydroquinone (R10152, EC 1.8.5.4). Catalysed by sulfide:quinone oxidoreductase: FM020_06755.
* 3-Oxoadipate <=> 3-Oxoadipyl-CoA. Succinyl-CoA + 3-Oxoadipate <=> Succinate + 3-Oxoadipyl-CoA (R02990, EC 2.8.3.6). Catalysed by 3-oxoadipate CoA-transferase, alpha subunit: FM020_06695, FM020_08975, FM020_09775; 3-oxoadipate CoA-transferase, beta subunit: FM020_06690, FM020_08980, FM020_09770.
* Thiosulfate <=> Sulfite. Thiosulfate + Cyanide ion <=> Sulfite + Thiocyanate (R01931, EC 2.8.1.1). Catalysed by thiosulfate/3-mercaptopyruvate sulfurtransferase: FM020_16355.
* Parapyruvate <=> Pyruvate. Parapyruvate <=> 2 Pyruvate (R00008, EC 4.1.3.17). Catalysed by 4-hydroxy-4-methyl-2-oxoglutarate aldolase: ligK (FM020_08430).
* D-Glucose 1-phosphate <=> UDP-glucose. UTP + D-Glucose 1-phosphate <=> Diphosphate + UDP-glucose (R00289, EC 2.7.7.9). Catalysed by UTP--glucose-1-phosphate uridylyltransferase: galU (FM020_15555).
* UDP-glucose <=> UDP-glucuronate. UDP-glucose + H2O + 2 NAD+ <=> UDP-glucuronate + 2 NADH + 2 H+ (R00286, EC 1.1.1.22). Catalysed by UDPglucose 6-dehydrogenase: FM020_15550.
* 4-Carboxy-4-hydroxy-2-oxoadipate <=> Pyruvate + Oxaloacetate. 4-Carboxy-4-hydroxy-2-oxoadipate <=> Oxaloacetate + Pyruvate (R00350, EC 4.1.3.17). Catalysed by 4-hydroxy-4-methyl-2-oxoglutarate aldolase: ligK.
* O-Phospho-L-serine <=> L-Serine. O-Phospho-L-serine + H2O <=> L-Serine + Orthophosphate (R00582, EC 3.1.3.3). Catalysed by phosphoserine phosphatase: serB (FM020_16330); phosphoserine / homoserine phosphotransferase: thrH (FM020_12685).
* (R)-Lactate <=> Pyruvate. (R)-Lactate + NAD+ <=> Pyruvate + NADH + H+ (R00704, EC 1.1.1.28). Catalysed by D-lactate dehydrogenase (quinone): FM020_03870.
* Ethanol <=> Acetaldehyde. Ethanol + NADP+ <=> Acetaldehyde + NADPH + H+ (R00746, EC 1.1.1.2). Catalysed by alcohol/geraniol dehydrogenase (NADP+): FM020_16205.
* Ethanol <=> Acetaldehyde. Ethanol + NAD+ <=> Acetaldehyde + NADH + H+ (R00754, EC 1.1.1.1). Catalysed by alcohol dehydrogenase: FM020_07265, FM020_11910; S-(hydroxymethyl)glutathione dehydrogenase / alcohol dehydrogenase: FM020_06235, FM020_06525; alcohol dehydrogenase, propanol-preferring: adhP (FM020_15180); alcohol dehydrogenase: FM020_09445.
* D-Fructose 1-phosphate <=> Glycerone phosphate. D-Fructose 1-phosphate <=> Glycerone phosphate + D-Glyceraldehyde (R02568, EC 4.1.2.13). Catalysed by fructose-bisphosphate aldolase, class II: FM020_07330.
* D-Glucose 1-phosphate <=> alpha-D-Glucose 6-phosphate (R00959, EC 5.4.2.2). Catalysed by phosphomannomutase / phosphoglucomutase: FM020_02600.
* Butanal <=> Butanoyl-CoA. Butanal + CoA + NAD+ <=> Butanoyl-CoA + NADH + H+ (R01172, EC 1.2.1.10, 1.2.1.87). Catalysed by acetaldehyde dehydrogenase: FM020_06345; acetaldehyde/propanal dehydrogenase: FM020_13985.
* Butanoyl-CoA <=> Crotonoyl-CoA. Butanoyl-CoA + FAD <=> FADH2 + Crotonoyl-CoA (R01175, EC 1.3.8.1). Catalysed by butyryl-CoA dehydrogenase: FM020_00235.
* Benzoyl phosphate <=> Benzoate. Benzoyl phosphate + H2O <=> Benzoate + Orthophosphate (R01421, EC 3.6.1.7). Catalysed by acylphosphatase: FM020_05635.
* Cholesterol <=> Cholest-4-en-3-one. Cholesterol + Oxygen <=> Cholest-4-en-3-one + Hydrogen peroxide (R01459, EC 1.1.3.6). Catalysed by cholesterol oxidase: FM020_06785.
* Pyridoxamine <=> Pyridoxal. Pyridoxamine + H2O + Oxygen <=> Pyridoxal + Ammonia + Hydrogen peroxide (R01710, EC 1.4.3.5). Catalysed by pyridoxamine 5'-phosphate oxidase: pdxH (FM020_16640).
* Pyridoxine <=> Pyridoxal. Pyridoxine + Oxygen <=> Pyridoxal + Hydrogen peroxide (R01711, EC 1.4.3.5). Catalysed by pyridoxamine 5'-phosphate oxidase: pdxH.
* L-Homoserine <=> O-Phospho-L-homoserine. ATP + L-Homoserine <=> ADP + O-Phospho-L-homoserine (R01771, EC 2.7.1.39). Catalysed by phosphoserine / homoserine phosphotransferase: thrH; homoserine kinase type II: FM020_00300.
* O-Phospho-L-homoserine <=> L-Threonine. O-Phospho-L-homoserine + H2O <=> L-Threonine + Orthophosphate (R01466, EC 4.2.3.1). Catalysed by threonine synthase: FM020_14865.
* L-Homoserine <=> L-Aspartate 4-semialdehyde. L-Homoserine + NAD+ <=> L-Aspartate 4-semialdehyde + NADH + H+ (R01773, EC 1.1.1.3). Catalysed by homoserine dehydrogenase: FM020_14860.
* L-Homoserine <=> L-Aspartate 4-semialdehyde. L-Homoserine + NADP+ <=> L-Aspartate 4-semialdehyde + NADPH + H+ (R01775, EC 1.1.1.3). Catalysed by homoserine dehydrogenase: FM020_14860.
* L-Homoserine <=> O-Succinyl-L-homoserine. Succinyl-CoA + L-Homoserine <=> CoA + O-Succinyl-L-homoserine (R01777, EC 2.3.1.46). Catalysed by homoserine O-acetyltransferase/O-succinyltransferase: FM020_13530.
* Links 3-Hydroxy-5,9,17-trioxo-4,5:9,10-disecoandrosta-1(10),2-dien-4-oate and 3-[(3aS,4S,7aS)-7a-Methyl-1,5-dioxo-octahydro-1H-inden-4-yl]propanoate. 3-Hydroxy-5,9,17-trioxo-4,5:9,10-disecoandrosta-1(10),2-dien-4-oate + H2O <=> 3-[(3aS,4S,7aS)-7a-Methyl-1,5-dioxo-octahydro-1H-inden-4-yl]propanoate + (2Z,4Z)-2-Hydroxyhexa-2,4-dienoate (R09883, EC 3.7.1.17). Catalysed by 4,5:9,10-diseco-3-hydroxy-5,9,17-trioxoandrosta-1(10),2-diene-4-oate hydrolase: FM020_06325.
* (4R,7R)-4-Isopropenyl-7-methyl-2-oxo-oxepanone <=> (3R)-6-Hydroxy-3-isopropenyl-heptanoate. (4R,7R)-4-Isopropenyl-7-methyl-2-oxo-oxepanone + H2O <=> (3R)-6-Hydroxy-3-isopropenyl-heptanoate (R06390, EC 3.1.1.83). Catalysed by epsilon-lactone hydrolase: FM020_16520.
* epsilon-Caprolactone <=> 6-Hydroxyhexanoic acid. epsilon-Caprolactone + H2O <=> 6-Hydroxyhexanoic acid (R03751, EC 3.1.1.83). Catalysed by epsilon-lactone hydrolase: FM020_16520.
* N-Succinyl-LL-2,6-diaminoheptanedioate <=> LL-2,6-Diaminoheptanedioate. N-Succinyl-LL-2,6-diaminoheptanedioate + H2O <=> Succinate + LL-2,6-Diaminoheptanedioate (R02734, EC 3.5.1.18). Catalysed by succinyl-diaminopimelate desuccinylase: dapE (FM020_03110).
* LL-2,6-Diaminoheptanedioate <=> meso-2,6-Diaminoheptanedioate (R02735, EC 5.1.1.7). Catalysed by diaminopimelate epimerase: dapF (FM020_11210).
* meso-2,6-Diaminoheptanedioate <=> L-Lysine. meso-2,6-Diaminoheptanedioate <=> L-Lysine + CO2 (R00451, EC 4.1.1.20). Catalysed by diaminopimelate decarboxylase: lysA (FM020_11215).
* 4-Hydroxy-3-methoxy-benzaldehyde <=> Vanillate. 4-Hydroxy-3-methoxy-benzaldehyde + NAD+ + H2O <=> Vanillate + NADH + H+ (R05699, EC 1.2.1.67). Catalysed by vanillin dehydrogenase: FM020_02775.
* Vanillate <=> 3,4-Dihydroxybenzoate. Vanillate + Oxygen + NADH + H+ <=> 3,4-Dihydroxybenzoate + NAD+ + H2O + Formaldehyde (R05274, EC 1.14.13.82). Catalysed by vanillate monooxygenase: FM020_02805; vanillate monooxygenase ferredoxin subunit: FM020_02800.
* 2-Carboxy-2,5-dihydro-5-oxofuran-2-acetate <=> 3-Carboxy-cis,cis-muconate (R03307, EC 5.5.1.2). Catalysed by 3-carboxy-cis,cis-muconate cycloisomerase: pcaB (FM020_09760).
* 2-Carboxy-2,5-dihydro-5-oxofuran-2-acetate <=> 2-Oxo-2,3-dihydrofuran-5-acetate. 2-Carboxy-2,5-dihydro-5-oxofuran-2-acetate <=> 2-Oxo-2,3-dihydrofuran-5-acetate + CO2 (R03470, EC 4.1.1.44). Catalysed by 4-carboxymuconolactone decarboxylase: pcaC (FM020_09745), FM020_10950.
* Geraniol <=> Geranial. Geraniol + NADP+ <=> Geranial + NADPH + H+ (R03581, EC 1.1.1.183). Catalysed by alcohol/geraniol dehydrogenase (NADP+): FM020_16205.
* 3-Hydroxy-3-(4-methylpent-3-en-1-yl)glutaryl-CoA <=> 7-Methyl-3-oxo-6-octenoyl-CoA. 3-Hydroxy-3-(4-methylpent-3-en-1-yl)glutaryl-CoA <=> 7-Methyl-3-oxo-6-octenoyl-CoA + Acetate (R08090, EC 4.1.3.4). Catalysed by hydroxymethylglutaryl-CoA lyase: FM020_07985.
* 7-Methyl-3-oxo-6-octenoyl-CoA <=> 5-Methylhex-4-enoyl-CoA + Acetyl-CoA. 7-Methyl-3-oxo-6-octenoyl-CoA + CoA <=> 5-Methylhex-4-enoyl-CoA + Acetyl-CoA (R08091, EC 2.3.1.16). Catalysed by acetyl-CoA acyltransferase: fadA.
* (2E)-5-Methylhexa-2,4-dienoyl-CoA <=> 3-Hydroxy-5-methylhex-4-enoyl-CoA. (2E)-5-Methylhexa-2,4-dienoyl-CoA + H2O <=> 3-Hydroxy-5-methylhex-4-enoyl-CoA (R08093, EC 4.2.1.17). Catalysed by enoyl-CoA hydratase: FM020_00240, FM020_02935; 3-hydroxyacyl-CoA dehydrogenase / enoyl-CoA hydratase / 3-hydroxybutyryl-CoA epimerase: FM020_12940; 3-hydroxyacyl-CoA dehydrogenase / enoyl-CoA hydratase / 3-hydroxybutyryl-CoA epimerase / enoyl-CoA isomerase: fadB.
* 3-Hydroxy-5-methylhex-4-enoyl-CoA <=> 5-Methyl-3-oxo-4-hexenoyl-CoA. 3-Hydroxy-5-methylhex-4-enoyl-CoA + NAD+ <=> 5-Methyl-3-oxo-4-hexenoyl-CoA + NADH + H+ (R08094, EC 1.1.1.35). Catalysed by 3-hydroxyacyl-CoA dehydrogenase: FM020_09920; 3-hydroxyacyl-CoA dehydrogenase / enoyl-CoA hydratase / 3-hydroxybutyryl-CoA epimerase: FM020_12940; 3-hydroxyacyl-CoA dehydrogenase / enoyl-CoA hydratase / 3-hydroxybutyryl-CoA epimerase / enoyl-CoA isomerase: fadB.
* 5-Methyl-3-oxo-4-hexenoyl-CoA <=> 3-Methylcrotonyl-CoA. 5-Methyl-3-oxo-4-hexenoyl-CoA + CoA <=> 3-Methylcrotonyl-CoA + Acetyl-CoA (R08095, EC 2.3.1.16). Catalysed by acetyl-CoA acyltransferase: fadA.
* O-Phospho-L-serine <=> 3-Phosphonooxypyruvate. O-Phospho-L-serine + 2-Oxoglutarate <=> 3-Phosphonooxypyruvate + L-Glutamate (R04173, EC 2.6.1.52). Catalysed by phosphoserine aminotransferase: serC (FM020_11130).
* 2,3,4,5-Tetrahydrodipicolinate <=> (2S,4S)-4-Hydroxy-2,3,4,5-tetrahydrodipicolinate. 2,3,4,5-Tetrahydrodipicolinate + NAD+ + H2O <=> (2S,4S)-4-Hydroxy-2,3,4,5-tetrahydrodipicolinate + NADH + H+ (R04198, EC 1.17.1.8). Catalysed by 4-hydroxy-tetrahydrodipicolinate reductase: dapB (FM020_16180).
* 2,3,4,5-Tetrahydrodipicolinate <=> (2S,4S)-4-Hydroxy-2,3,4,5-tetrahydrodipicolinate. 2,3,4,5-Tetrahydrodipicolinate + NADP+ + H2O <=> (2S,4S)-4-Hydroxy-2,3,4,5-tetrahydrodipicolinate + NADPH + H+ (R04199, EC 1.17.1.8). Catalysed by 4-hydroxy-tetrahydrodipicolinate reductase: dapB.
* 3-Chloro-cis,cis-muconate <=> Protoanemonin. 3-Chloro-cis,cis-muconate <=> Protoanemonin + Hydrochloric acid + CO2 (R05390, EC 5.5.1.1). Catalysed by muconate cycloisomerase: FM020_06710.
* Protoanemonin <=> cis-Acetylacrylate. Protoanemonin + H2O <=> cis-Acetylacrylate (R05510, EC 3.1.1.45). Catalysed by carboxymethylenebutenolidase: FM020_06650.
* 2,3,4,5-Tetrahydrodipicolinate <=> N-Succinyl-2-L-amino-6-oxoheptanedioate. Succinyl-CoA + 2,3,4,5-Tetrahydrodipicolinate + H2O <=> CoA + N-Succinyl-2-L-amino-6-oxoheptanedioate (R04365, EC 2.3.1.117). Catalysed by 2,3,4,5-tetrahydropyridine-2,6-dicarboxylate N-succinyltransferase: dapD (FM020_04595).
* N-Succinyl-LL-2,6-diaminoheptanedioate <=> N-Succinyl-2-L-amino-6-oxoheptanedioate. N-Succinyl-LL-2,6-diaminoheptanedioate + 2-Oxoglutarate <=> N-Succinyl-2-L-amino-6-oxoheptanedioate + L-Glutamate (R04475, EC 2.6.1.17). Catalysed by acetylornithine/N-succinyldiaminopimelate aminotransferase: FM020_04950; N-succinyldiaminopimelate aminotransferase: dapC (FM020_10260).
* (1E,3E)-4-Hydroxybuta-1,3-diene-1,2,4-tricarboxylate <=> (1E)-4-Oxobut-1-ene-1,2,4-tricarboxylate. (1E)-4-Oxobut-1-ene-1,2,4-tricarboxylate <=> (1E,3E)-4-Hydroxybuta-1,3-diene-1,2,4-tricarboxylate (R07839, EC 5.3.2.8). Catalysed by 4-oxalomesaconate tautomerase: FM020_08435.
* cis-4-Carboxymethylenebut-2-en-4-olide <=> 2-Maleylacetate. cis-4-Carboxymethylenebut-2-en-4-olide + H2O <=> 2-Maleylacetate (R03893, EC 3.1.1.45). Catalysed by carboxymethylenebutenolidase: FM020_06650.
* Chloroacetaldehyde <=> Chloroacetic acid. Chloroacetaldehyde + NAD+ + H2O <=> Chloroacetic acid + NADH + H+ (R05286, EC 1.2.1.3). Catalysed by aldehyde dehydrogenase (NAD+): FM020_10755.
* 4-Methylmuconolactone <=> 3-Methyl-cis,cis-hexadienedioate (R05300, EC 5.5.1.1). Catalysed by muconate cycloisomerase: FM020_06710.
* trans-3-Chloro-2-propene-1-ol <=> trans-3-Chloroallyl aldehyde. trans-3-Chloro-2-propene-1-ol + NAD+ <=> trans-3-Chloroallyl aldehyde + NADH + H+ (R05233, EC 1.1.1.1). Catalysed by alcohol dehydrogenase: FM020_07265, FM020_11910; S-(hydroxymethyl)glutathione dehydrogenase / alcohol dehydrogenase: FM020_06235, FM020_06525; alcohol dehydrogenase, propanol-preferring: adhP; alcohol dehydrogenase: FM020_09445.
* trans-3-Chloroallyl aldehyde <=> trans-3-Chloroacrylic acid. trans-3-Chloroallyl aldehyde + H2O <=> trans-3-Chloroacrylic acid + 2 H+ (R05237, EC 1.2.1.3). Catalysed by aldehyde dehydrogenase (NAD+): FM020_10755.
* cis-3-Chloro-2-propene-1-ol <=> cis-3-Chloroallyl aldehyde. cis-3-Chloro-2-propene-1-ol + NAD+ <=> cis-3-Chloroallyl aldehyde + NADH + H+ (R05234, EC 1.1.1.1). Catalysed by alcohol dehydrogenase: FM020_07265, FM020_11910; S-(hydroxymethyl)glutathione dehydrogenase / alcohol dehydrogenase: FM020_06235, FM020_06525; alcohol dehydrogenase, propanol-preferring: adhP; alcohol dehydrogenase: FM020_09445.
* cis-3-Chloroallyl aldehyde <=> cis-3-Chloroacrylic acid. cis-3-Chloroallyl aldehyde + H2O <=> cis-3-Chloroacrylic acid + 2 H+ (R05238, EC 1.2.1.3). Catalysed by aldehyde dehydrogenase (NAD+): FM020_10755.
* 2-Hydroxy-6-oxoocta-2,4,7-trienoate <=> 2-Hydroxy-2,4-pentadienoate + Acrylic acid. 2-Hydroxy-6-oxoocta-2,4,7-trienoate + H2O <=> 2-Hydroxy-2,4-pentadienoate + Acrylic acid (R05362, EC 3.7.1.9). Catalysed by 2-hydroxymuconate-semialdehyde hydrolase: FM020_13970.
* Phenylacetaldehyde <=> Phenylacetic acid. Phenylacetaldehyde + NAD+ + H2O <=> Phenylacetic acid + NADH + H+ (R02536, EC 1.2.1.39). Catalysed by phenylacetaldehyde dehydrogenase: FM020_06600.
* Benzoylacetyl-CoA <=> Benzoyl-CoA. Benzoylacetyl-CoA + CoA <=> Benzoyl-CoA + Acetyl-CoA (R05506, EC 2.3.1.16). Catalysed by acetyl-CoA acyltransferase: fadA.
* 3-(2,3-Dihydroxyphenyl)propanoate <=> 2-Hydroxy-6-oxonona-2,4-diene-1,9-dioate. 3-(2,3-Dihydroxyphenyl)propanoate + Oxygen <=> 2-Hydroxy-6-oxonona-2,4-diene-1,9-dioate (R04376, EC 1.13.11.16). Catalysed by 2,3-dihydroxyphenylpropionate 1,2-dioxygenase: FM020_09420, FM020_13935.
* 3-(3-Hydroxyphenyl)propanoic acid <=> 3-(2,3-Dihydroxyphenyl)propanoate. 3-(3-Hydroxyphenyl)propanoic acid + Oxygen + NADH + H+ <=> 3-(2,3-Dihydroxyphenyl)propanoate + H2O + NAD+ (R06786, EC 1.14.13.127). Catalysed by 3-(3-hydroxy-phenyl)propionate hydroxylase: FM020_06335, FM020_11530.
* Phenylpropanoate <=> cis-3-(Carboxy-ethyl)-3,5-cyclo-hexadiene-1,2-diol. Phenylpropanoate + Oxygen + NADH + H+ <=> cis-3-(Carboxy-ethyl)-3,5-cyclo-hexadiene-1,2-diol + NAD+ (R06782, EC 1.14.12.19). Catalysed by 3-phenylpropionate/trans-cinnamate dioxygenase ferredoxin reductase component: FM020_13930; 3-phenylpropionate/trans-cinnamate dioxygenase subunit alpha: FM020_13955; 3-phenylpropionate/trans-cinnamate dioxygenase subunit beta: FM020_13950; 3-phenylpropionate/trans-cinnamate dioxygenase ferredoxin component: FM020_13945.
* cis-3-(Carboxy-ethyl)-3,5-cyclo-hexadiene-1,2-diol <=> 3-(2,3-Dihydroxyphenyl)propanoate. cis-3-(Carboxy-ethyl)-3,5-cyclo-hexadiene-1,2-diol + NAD+ <=> 3-(2,3-Dihydroxyphenyl)propanoate + NADH + H+ (R06784, EC 1.3.1.87). Catalysed by 2,3-dihydroxy-2,3-dihydrophenylpropionate dehydrogenase: hcaB.
* 4-Chlorocatechol <=> 3-Chloro-cis,cis-muconate. 4-Chlorocatechol + Oxygen <=> 3-Chloro-cis,cis-muconate (R04258, EC 1.13.11.1). Catalysed by catechol 1,2-dioxygenase: catA.
* cis-2-Chloro-4-carboxymethylenebut-2-en-1,4-olide <=> 2-Chloromaleylacetate. cis-2-Chloro-4-carboxymethylenebut-2-en-1,4-olide + H2O <=> 2-Chloromaleylacetate (R05511, EC 3.1.1.45). Catalysed by carboxymethylenebutenolidase: FM020_06650.
* trans-4-Carboxymethylenebut-2-en-4-olide <=> 2-Maleylacetate. trans-4-Carboxymethylenebut-2-en-4-olide + H2O <=> 2-Maleylacetate (R06838, EC 3.1.1.45). Catalysed by carboxymethylenebutenolidase: FM020_06650.
* Urea-1-carboxylate <=> CO2. Urea-1-carboxylate + H2O <=> 2 CO2 + 2 Ammonia (R00005, EC 3.5.1.54). Catalysed by allophanate hydrolase: atzF (FM020_04245).
* Ferulate <=> Feruloyl-CoA. Ferulate + CoA + ATP <=> Feruloyl-CoA + Products of ATP breakdown (R05744, EC 6.2.1.34). Catalysed by trans-feruloyl-CoA synthase: FM020_02770.
* (4S,7R)-4-Isopropenyl-7-methyl-2-oxo-oxepanone <=> (3S)-6-Hydroxy-3-isopropenyl-heptanoate. (4S,7R)-4-Isopropenyl-7-methyl-2-oxo-oxepanone + H2O <=> (3S)-6-Hydroxy-3-isopropenyl-heptanoate (R06392, EC 3.1.1.83). Catalysed by epsilon-lactone hydrolase: FM020_16520.
* 2,5-Dichloro-carboxymethylenebut-2-en-4-olide <=> 2,5-Dichloro-4-oxohex-2-enedioate. 2,5-Dichloro-carboxymethylenebut-2-en-4-olide + H2O <=> 2,5-Dichloro-4-oxohex-2-enedioate (R06835, EC 3.1.1.45). Catalysed by carboxymethylenebutenolidase: FM020_06650.
* 4-Hydroxyphenacyl alcohol <=> 4-Hydroxybenzoate. 4-Hydroxyphenacyl alcohol + Oxygen <=> 4-Hydroxybenzoate + Formate (R01305, EC 1.13.11.41). Catalysed by 2,4'-dihydroxyacetophenone dioxygenase: FM020_09980.
* 1-Hydroxymethylnaphthalene <=> 1-Naphthaldehyde. 1-Hydroxymethylnaphthalene + NAD+ <=> 1-Naphthaldehyde + NADH + H+ (R06917, EC 1.1.1.1). Catalysed by alcohol dehydrogenase: FM020_07265, FM020_11910; S-(hydroxymethyl)glutathione dehydrogenase / alcohol dehydrogenase: FM020_06235, FM020_06525; alcohol dehydrogenase, propanol-preferring: adhP; alcohol dehydrogenase: FM020_09445.
* (2-Naphthyl)methanol <=> 2-Naphthaldehyde. (2-Naphthyl)methanol + NAD+ <=> 2-Naphthaldehyde + NADH + H+ (R06927, EC 1.1.1.1). Catalysed by alcohol dehydrogenase: FM020_07265, FM020_11910; S-(hydroxymethyl)glutathione dehydrogenase / alcohol dehydrogenase: FM020_06235, FM020_06525; alcohol dehydrogenase, propanol-preferring: adhP; alcohol dehydrogenase: FM020_09445.
* 2-Phenylacetamide <=> Phenylacetic acid. 2-Phenylacetamide + H2O <=> Phenylacetic acid + Ammonia (R02540, EC 3.5.1.4). Catalysed by amidase: FM020_06535, FM020_07710.
* Thiobenzamide <=> Thiobenzamide S-oxide. Thiobenzamide + Oxygen + NADPH + H+ <=> Thiobenzamide S-oxide + NADP+ + H2O (R07836, EC 1.14.13.-). Catalysed by monooxygenase: FM020_01175, FM020_06440.
* Thiobenzamide S-oxide <=> Thiobenzamide S,S-dioxide. Thiobenzamide S-oxide + NADPH + H+ + Oxygen <=> Thiobenzamide S,S-dioxide + NADP+ + H2O (R07837, EC 1.14.13.-). Catalysed by monooxygenase: FM020_01175, FM020_06440.
* Benzamide <=> Benzoate. Benzamide + H2O <=> Benzoate + Ammonia (R05590, EC 3.5.1.4). Catalysed by amidase: FM020_06535, FM020_07710.
* Trinitrotoluene <=> 4-Hydroxylamino-2,6-dinitrotoluene. Trinitrotoluene + 2 NADPH + 2 H+ <=> 4-Hydroxylamino-2,6-dinitrotoluene + 2 NADP+ + H2O (R08014, EC 1.-.-.-). Catalysed by nitroreductase / dihydropteridine reductase: nfsB (FM020_07345).
* Trinitrotoluene <=> 4-Hydroxylamino-2,6-dinitrotoluene. Trinitrotoluene + 2 NADH + 2 H+ <=> 4-Hydroxylamino-2,6-dinitrotoluene + 2 NAD+ + H2O (R08017, EC 1.-.-.-). Catalysed by nitroreductase / dihydropteridine reductase: nfsB.
* Trinitrotoluene <=> 2-Hydroxylamino-4,6-dinitrotoluene. Trinitrotoluene + 2 NADH + 2 H+ <=> 2-Hydroxylamino-4,6-dinitrotoluene + 2 NAD+ + H2O (R08042, EC 1.-.-.-). Catalysed by nitroreductase / dihydropteridine reductase: nfsB.
* Nerol <=> cis-Citral. Nerol + NADP+ <=> cis-Citral + NADPH + H+ (R08083, EC 1.1.1.183). Catalysed by alcohol/geraniol dehydrogenase (NADP+): FM020_16205.
* Citronellate <=> Citronellyl-CoA. Citronellate + CoA + ATP <=> Citronellyl-CoA + AMP + Diphosphate (R08088, EC 6.2.1.-). Catalysed by citronellyl-CoA synthetase: FM020_14025.
* 2-Fluorobenzoate <=> 2-Fluorocyclohexadiene-cis,cis-1,2-diol-1-carboxylate. 2-Fluorobenzoate + NADH + H+ + Oxygen <=> 2-Fluorocyclohexadiene-cis,cis-1,2-diol-1-carboxylate + NAD+ (R08100, EC 1.14.12.10). Catalysed by benzoate/toluate 1,2-dioxygenase subunit alpha: benA; benzoate/toluate 1,2-dioxygenase subunit beta: benB; benzoate/toluate 1,2-dioxygenase reductase component: FM020_08960.
* 2-Fluorobenzoate <=> 6-Fluorocyclohexadiene-cis,cis-1,2-diol-1-carboxylate. 2-Fluorobenzoate + NADH + H+ + Oxygen <=> 6-Fluorocyclohexadiene-cis,cis-1,2-diol-1-carboxylate + NAD+ (R08101, EC 1.14.12.10). Catalysed by benzoate/toluate 1,2-dioxygenase subunit alpha: benA; benzoate/toluate 1,2-dioxygenase subunit beta: benB; benzoate/toluate 1,2-dioxygenase reductase component: FM020_08960.
* 3-Fluorocatechol <=> 2-Fluoro-cis,cis-muconate. 3-Fluorocatechol + Oxygen <=> 2-Fluoro-cis,cis-muconate (R08114, EC 1.13.11.1). Catalysed by catechol 1,2-dioxygenase: catA.
* 5-Fluoromuconolactone <=> 2-Maleylacetate. 5-Fluoromuconolactone + H2O <=> 2-Maleylacetate + Hydrofluoric acid (R08120, EC 3.1.1.45). Catalysed by carboxymethylenebutenolidase: FM020_06650.
* 4-Fluorocatechol <=> 3-Fluoro-cis,cis-muconate. 4-Fluorocatechol + Oxygen <=> 3-Fluoro-cis,cis-muconate (R08115, EC 1.13.11.1). Catalysed by catechol 1,2-dioxygenase: catA.
* 3-Fluoro-cis,cis-muconate <=> 4-Fluoromuconolactone (R08116, EC 5.5.1.1). Catalysed by muconate cycloisomerase: FM020_06710.
* 4-Fluoromuconolactone <=> 2-Maleylacetate. 4-Fluoromuconolactone + H2O <=> 2-Maleylacetate + Hydrofluoric acid (R08121, EC 3.1.1.45). Catalysed by carboxymethylenebutenolidase: FM020_06650.
* 3-Fluorobenzoate <=> 3-Fluorocyclohexadiene-cis,cis-1,2-diol-1-carboxylate. 3-Fluorobenzoate + NADH + Oxygen + H+ <=> 3-Fluorocyclohexadiene-cis,cis-1,2-diol-1-carboxylate + NAD+ (R08108, EC 1.14.12.10). Catalysed by benzoate/toluate 1,2-dioxygenase subunit alpha: benA; benzoate/toluate 1,2-dioxygenase subunit beta: benB; benzoate/toluate 1,2-dioxygenase reductase component: FM020_08960.
* 3-Fluorocyclohexadiene-cis,cis-1,2-diol-1-carboxylate <=> 3-Fluorocatechol. 3-Fluorocyclohexadiene-cis,cis-1,2-diol-1-carboxylate + NAD+ <=> 3-Fluorocatechol + NADH + CO2 + H+ (R08111, EC 1.3.1.25). Catalysed by dihydroxycyclohexadiene carboxylate dehydrogenase: FM020_08965.
* 3-Fluorobenzoate <=> 5-Fluorocyclohexadiene-cis,cis-1,2-diol-1-carboxylate. 3-Fluorobenzoate + NADH + H+ + Oxygen <=> 5-Fluorocyclohexadiene-cis,cis-1,2-diol-1-carboxylate + NAD+ (R08109, EC 1.14.12.10). Catalysed by benzoate/toluate 1,2-dioxygenase subunit alpha: benA; benzoate/toluate 1,2-dioxygenase subunit beta: benB; benzoate/toluate 1,2-dioxygenase reductase component: FM020_08960.
* 5-Fluorocyclohexadiene-cis,cis-1,2-diol-1-carboxylate <=> 4-Fluorocatechol. 5-Fluorocyclohexadiene-cis,cis-1,2-diol-1-carboxylate + NAD+ <=> 4-Fluorocatechol + NADH + CO2 + H+ (R08112, EC 1.3.1.25). Catalysed by dihydroxycyclohexadiene carboxylate dehydrogenase: FM020_08965.
* 4-Fluorobenzoate <=> 4-Fluorocyclohexadiene-cis,cis-1,2-diol-1-carboxylate. 4-Fluorobenzoate + NADH + H+ + Oxygen <=> 4-Fluorocyclohexadiene-cis,cis-1,2-diol-1-carboxylate + NAD+ (R08110, EC 1.14.12.10). Catalysed by benzoate/toluate 1,2-dioxygenase subunit alpha: benA; benzoate/toluate 1,2-dioxygenase subunit beta: benB; benzoate/toluate 1,2-dioxygenase reductase component: FM020_08960.
* 4-Fluorocyclohexadiene-cis,cis-1,2-diol-1-carboxylate <=> 4-Fluorocatechol. 4-Fluorocyclohexadiene-cis,cis-1,2-diol-1-carboxylate + NAD+ <=> 4-Fluorocatechol + NADH + CO2 + H+ (R08113, EC 1.3.1.25). Catalysed by dihydroxycyclohexadiene carboxylate dehydrogenase: FM020_08965.
* Tetrachlorocatechol <=> Tetrachloro-cis,cis-muconate. Tetrachlorocatechol + Oxygen <=> Tetrachloro-cis,cis-muconate (R09134, EC 1.13.11.1). Catalysed by catechol 1,2-dioxygenase: catA.
* 2,3,5-Trichlorodienelactone <=> 2,3,5-Trichloromaleylacetate. 2,3,5-Trichlorodienelactone + H2O <=> 2,3,5-Trichloromaleylacetate (R09136, EC 3.1.1.45). Catalysed by carboxymethylenebutenolidase: FM020_06650.
* 3-Chloro-2-methyldienelactone <=> 3-Chloro-2-methylmaleylacetate. 3-Chloro-2-methyldienelactone + H2O <=> 3-Chloro-2-methylmaleylacetate (R09220, EC 3.1.1.45). Catalysed by carboxymethylenebutenolidase: FM020_06650.
* 2-Chloro-5-methyl-cis-dienelactone <=> 2-Chloro-5-methylmaleylacetate. 2-Chloro-5-methyl-cis-dienelactone + H2O <=> 2-Chloro-5-methylmaleylacetate (R09222, EC 3.1.1.45). Catalysed by carboxymethylenebutenolidase: FM020_06650.
* Gallate <=> (1E)-4-Oxobut-1-ene-1,2,4-tricarboxylate. Gallate + Oxygen <=> (1E)-4-Oxobut-1-ene-1,2,4-tricarboxylate (R09565, EC 1.13.11.57). Catalysed by gallate dioxygenase: FM020_08445.
* Methanesulfonic acid <=> Sulfite. Methanesulfonic acid + Reduced FMN + Oxygen <=> FMN + Sulfite + H2O + Formaldehyde (R10206, EC 1.14.14.34, 1.14.14.5). Catalysed by FMN reductase: msuE (FM020_00035); alkanesulfonate monooxygenase: ssuD (FM020_15730).
* 3,24-Dioxocholest-4-en-26-oyl-CoA <=> 3-Oxochol-4-en-24-oyl-CoA. 3,24-Dioxocholest-4-en-26-oyl-CoA + CoA <=> 3-Oxochol-4-en-24-oyl-CoA + Propanoyl-CoA (R13467, EC 2.3.1.16). Catalysed by acetyl-CoA acyltransferase: fadA.
* 3,22-Dioxochol-4-en-24-oyl-CoA <=> 3-Oxopregnene-20-carboxyl-CoA. 3,22-Dioxochol-4-en-24-oyl-CoA + CoA <=> 3-Oxopregnene-20-carboxyl-CoA + Acetyl-CoA (R13471, EC 2.3.1.16). Catalysed by acetyl-CoA acyltransferase: fadA.
* 3-[(3aS,4S,5R,7aS)-5-Hydroxy-7a-methyl-1-oxooctahydro-1H-inden-4-yl]-3-oxopropanoyl-CoA <=> (3aS,4S,5R,7aS)-5-Hydroxy-7a-methyl-1-oxooctahydro-1H-indene-4-carboxyl-CoA + Acetyl-CoA. 3-[(3aS,4S,5R,7aS)-5-Hydroxy-7a-methyl-1-oxooctahydro-1H-inden-4-yl]-3-oxopropanoyl-CoA + CoA <=> (3aS,4S,5R,7aS)-5-Hydroxy-7a-methyl-1-oxooctahydro-1H-indene-4-carboxyl-CoA + Acetyl-CoA (R13479, EC 2.3.1.16). Catalysed by acetyl-CoA acyltransferase: fadA.
* 9-Carboxy-6-methyl-3,7-dioxononanoyl-CoA <=> 7-Carboxy-4-methyl-5-oxoheptanoyl-CoA. 9-Carboxy-6-methyl-3,7-dioxononanoyl-CoA + CoA <=> 7-Carboxy-4-methyl-5-oxoheptanoyl-CoA + Acetyl-CoA (R13483, EC 2.3.1.16). Catalysed by acetyl-CoA acyltransferase: fadA.
* Guanidine <=> Carboxyguanidine. ATP + Guanidine + HCO3- <=> ADP + Orthophosphate + Carboxyguanidine (R13626, EC 6.3.4.26). Catalysed by urea/guanidine carboxylase: uca (FM020_09850).

## Other genes on the map
* fdx (FM020_07425): ISC system 2Fe-2S type ferredoxin [K04755]
* sfnG (FM020_00030): dimethyl sulfone monooxygenase SfnG [K17228; EC 1.14.14.35]
* FM020_02780: p-hydroxycinnamoyl CoA hydratase/lyase [K18383; EC 4.1.2.61]

## Modules complete in this genome
* Pentose phosphate pathway, non-oxidative phase, fructose-6P => ribose-5P (M00007)
* Benzoate degradation, benzoate => catechol / methylbenzoate => methylcatechol (M00551)
* Anthranilate degradation, anthranilate => catechol (M00637)
* Catechol ortho-cleavage, catechol => 3-oxoadipate (M00568)
* Phosphate acetyltransferase-acetate kinase pathway, acetyl-CoA => acetate (M00579)
* CAM (Crassulacean acid metabolism), dark (M00168)
* Methylcitrate cycle (M00982)
